455434.6 (emmamglass/PATHGENN): Cysteine and methionine metabolism
Organism: Treponema pallidum subsp. pallidum SS14
10 reactions and 6 genes.
The model file names no subsystems; reactions are grouped by the subsystem or pathway that their identifiers have in BiGG, VMH, KEGG or MetaCyc, so a group may be only a fragment of its pathway.
Identifiers like tpa:TP_0794 are KEGG genes, often of other species, which seem to stand in for this genome's matching genes.

- H2O + ATP + L-Methionine => Phosphate + PPi + S-Adenosyl-L-methionine + H+ in the cytosol. Methionine Adenosyltransferase (EC 2.5.1.6), encoded by tpa:TP_0794.
- DNA cytosine + S-Adenosyl-L-methionine <=> DNA 5-methylcytosine + S-Adenosyl-homocysteine + H+ in the cytosol. DNA (cytosine-5-)-methyltransferase (EC 2.1.1.37), encoded by dsw:QR90_05065 or echg:FY206_05140.
- H2O + S-Adenosyl-homocysteine <=> S-Ribosylhomocysteine + Adenine in the cytosol. S-Adenosyl-L-homocysteine homocysteinylribohydrolase (EC 3.2.2.9), encoded by tpa:TP_0170.
- 5-Methylthioadenosine + H2O <=> 5-Methylthio-D-ribose + Adenine in the cytosol. 5'-methylthioadenosine nucleosidase (EC 3.2.2.16, 3.2.2.9), encoded by tpa:TP_0170.
- H2O + L-Methionine => 2-Oxobutyrate + MTTL + NH3 in the cytosol. L-Methionine methanethiol-lyase (deaminating) (EC 4.4.1.11), encoded by cbi:CLJ_B0032.
- L-Cysteate + 2-Oxoglutarate <=> 3-Sulfopyruvate + L-Glutamate in the cytosol. L-Cysteate:2-oxoglutarate aminotransferase (EC 2.6.1.1), encoded by tpu:TPADAL_0223.
- 3-Sulfinoalanine + 2-Oxoglutarate <=> 3-Sulfinopyruvate + L-Glutamate in the cytosol. 3-Sulfino-L-Alanine:2-Oxoglutarate Aminotransferase (EC 2.6.1.1), encoded by tpu:TPADAL_0223.
- Mercaptopyruvate + L-Glutamate <=> L-Cysteine + 2-Oxoglutarate in the cytosol. CGT (EC 2.6.1.1, 2.6.1.3), encoded by tpu:TPADAL_0223.
- H2O + L-Cysteine => NH3 + Pyruvate + H+ + H2S in the cytosol. L-Cysteine Hydrogen-Sulfide-Lyase (Deaminating; Pyruvate-Forming) (EC 4.1.99.1, 4.4.1.1, 4.4.1.28), no gene assigned.
- Sulfite + L-Cysteine => L-Cysteate + H+ + H2S in the cytosol. L-Cysteine Hydrogen-Sulfide-Lyase (Adding Sulfite; L-Cysteate-Forming) (EC 4.4.1.10), no gene assigned.

Genes: tpu:TPADAL_0223, tpa:TP_0794, dsw:QR90_05065, echg:FY206_05140, tpa:TP_0170, cbi:CLJ_B0032